AGORA2 Mycobacterium abscessus M24: Folate metabolism
Organism: Mycobacterium abscessus M24
24 reactions and 19 genes.
Reactions are grouped by the subsystem they have in other AGORA2 strains.

1. 4-amino-4-deoxychorismate synthase (ADCS), EC 2.6.1.85
   chorismate + L-glutamine => 4-amino-4-deoxychorismate + L-glutamate  (cytoplasm)
   Genes: 1162284.3.1613_21.peg or 1162284.3.5194_22.peg
   MetaNetX MNXR30623

2. 4-aminobenzoate synthase (ADCL), EC 4.1.3.38
   4-amino-4-deoxychorismate => 4-Aminobenzoate + proton + Pyruvate  (cytoplasm)
   Genes: 1162284.3.5053.peg
   MetaNetX MNXR467

3. dihydropteroate synthase (DHPS), EC 2.5.1.15
   2-Amino-4-hydroxy-6-hydroxymethyl-7,8-dihydropteridine + 4-Aminobenzoate => Dihydropteroate + Water  (cytoplasm)
   Genes: UUG_RS03025
   MetaNetX MNXR1587

4. dihydrofolate synthase (DHFS), EC 6.3.2.12
   ATP + Dihydropteroate + L-glutamate => ADP + 7,8-Dihydrofolate + proton + hydrogenphosphate  (cytoplasm)
   Genes: 1162284.3.2337_11_19.peg
   MetaNetX MNXR32670

5. dihydrofolate reductase (DHFOR2), EC 1.5.1.3
   7,8-Dihydrofolate + Nicotinamide adenine dinucleotide phosphate <=> Folate + Nicotinamide adenine dinucleotide phosphate - reduced  (cytoplasm)
   Genes: UUG_RS19575
   MetaNetX MNXR2269

6. Dihydrofolate Reductase (DHFR), EC 1.5.1.3
   7,8-Dihydrofolate + proton + Nicotinamide adenine dinucleotide phosphate - reduced <=> Nicotinamide adenine dinucleotide phosphate + 5,6,7,8-Tetrahydrofolate  (cytoplasm)
   Genes: 1162284.3.1044_12.peg
   Rhea 15012; KEGG R00939; MetaNetX MNXR97401

7. TetrahydrofolateL-glutamate gamma-ligase (ADP-forming) (FPGS_tm), EC 6.3.2.17
   ATP + L-glutamate + 5,6,7,8-Tetrahydrofolate => ADP + proton + hydrogenphosphate + Tetrahydrofolyl-[Glu](2)  (cytoplasm)
   Genes: 1162284.3.2337_11_19.peg
   MetaNetX MNXR82872

8. dihydropteroate synthase (FOLD3), EC 2.5.1.15
   2-Amino-4-hydroxy-6-hydroxymethyl-7,8-dihydropteridine diphosphate + 4-Aminobenzoate => Dihydropteroate + Diphosphate  (cytoplasm)
   Genes: 1162284.3.5202.peg
   MetaNetX MNXR69004

9. Folylpolyglutamate Synthetase (10Fthf) (FPGS7), EC 6.3.2.17
   10-Formyltetrahydrofolate + ATP + 4 L-glutamate => 10-formyltetrahydrofolate-[Glu](5) + ADP + 3 Water + proton + hydrogenphosphate  (cytoplasm)
   Genes: UUG_RS09280 and UUG_RS09280
   MetaNetX MNXR81305

10. alkaline phosphatase (Dihydroneopterin) (AKP1), EC 3.1.3.1
   7,8-dihydroneopterin 3-triphosphate(4-) + 3 Water => Dihydroneopterin + 2 proton + 3 hydrogenphosphate  (cytoplasm)
   Genes: UUG_RS00190
   MetaNetX MNXR603

11. dihydroneopterin aldolase (DHNPA), EC 4.1.2.25
   Dihydroneopterin => 2-Amino-4-hydroxy-6-hydroxymethyl-7,8-dihydropteridine + glycolaldehyde  (cytoplasm)
   Genes: 1162284.3.5203_7.peg
   MetaNetX MNXR1567

12. 2-amino-4-hydroxy-6-hydroxymethyldihydropteridine diphosphokinase (HPPK), EC 2.7.6.3
   2-Amino-4-hydroxy-6-hydroxymethyl-7,8-dihydropteridine + ATP => 2-Amino-4-hydroxy-6-hydroxymethyl-7,8-dihydropteridine diphosphate + AMP + proton  (cytoplasm)
   Genes: 1162284.3.4868.peg
   MetaNetX MNXR55638

13. Meso-diaminopimelate D-dehydrogenase (DAPMDH), EC 1.4.1.16
   meso-2,6-Diaminoheptanedioate + Water + Nicotinamide adenine dinucleotide phosphate <=> proton + L-2-Amino-6-oxopimelate + Nicotinamide adenine dinucleotide phosphate - reduced + Ammonium  (cytoplasm)
   Genes: 1162284.3.3778.peg or 1162284.3.4204.peg
   MetaNetX MNXR93769

14. Dihydroneopterin triphosphate pyrophosphatase (DNTPPA), EC 3.6.1.-
   7,8-dihydroneopterin 3-triphosphate(4-) + Water => Dihydroneopterin monophosphate + proton + Diphosphate  (cytoplasm)
   MetaNetX MNXR1717

15. Dihydroneopterin monophosphate dephosphorylase (DNMPPA), EC 3.6.1.-
   Dihydroneopterin monophosphate + Water => Dihydroneopterin + hydrogenphosphate  (cytoplasm)
   MetaNetX MNXR1716

16. 5-Formethyltetrahydrofolate Cyclo-Ligase (FTHFCL), EC 6.3.3.2
   5-formyltetrahydrofolate(2-) + ATP => ADP + 5,10-Methenyltetrahydrofolate + hydrogenphosphate  (cytoplasm)
   Genes: UUG_RS06080
   Rhea 10491; KEGG R02301; MetaNetX MNXR99668

17. Methenyltetrahydrofolate Cyclohydrolase (MTHFC), EC 3.5.4.9
   Water + 5,10-Methenyltetrahydrofolate <=> 10-Formyltetrahydrofolate + proton  (cytoplasm)
   Genes: UUG_RS15100 and UUG_RS15100
   Rhea 23703; KEGG R01655; MetaNetX MNXR101748

18. formyltetrahydrofolate deformylase (FTHFD), EC 3.5.1.10
   10-Formyltetrahydrofolate + Water => Formate + proton + 5,6,7,8-Tetrahydrofolate  (cytoplasm)
   Genes: UUG_RS07235
   MetaNetX MNXR2317

19. Methylenetetrahydrofolate Dehydrogenase (NADP) (MTHFD), EC 1.5.1.5
   5,10-Methylenetetrahydrofolate + Nicotinamide adenine dinucleotide phosphate <=> 5,10-Methenyltetrahydrofolate + Nicotinamide adenine dinucleotide phosphate - reduced  (cytoplasm)
   Genes: UUG_RS15100 and UUG_RS15100
   Rhea 22815; KEGG R01220; MetaNetX MNXR101749

20. methylenetetrahydrofolate reductase NADPH2 (METFR), EC 1.5.1.20
   5-Methyltetrahydrofolate + Nicotinamide adenine dinucleotide phosphate <=> 2 proton + 5,10-Methylenetetrahydrofolate + Nicotinamide adenine dinucleotide phosphate - reduced  (cytoplasm)
   Genes: UUG_RS10715
   MetaNetX MNXR3645

21. GTP 7, 8-8, 9-Dihydrolase (r0120), EC 3.5.4.16
   GTP + Water => Formamidopyrimidine nucleoside triphosphate  (cytoplasm)
   Genes: UUG_RS03020
   MetaNetX MNXR2834

22. Formamidopyrimidine Nucleoside Triphosphate 7, 8-8, 9-Dihydrolase (r0775), EC 3.5.4.16
   Formamidopyrimidine nucleoside triphosphate + Water => 2,5-Diaminopyrimidine nucleoside triphosphate + Formate + proton  (cytoplasm)
   Genes: UUG_RS03020
   MetaNetX MNXR85297

23. GTP 7, 8-8, 9-Dihydrolase (r0777), EC 3.5.4.16
   2,5-Diaminopyrimidine nucleoside triphosphate => 2,5-Diamino-6-(5-triphosphoryl-3,4-trihydroxy-2-oxopentyl)- amino-4-oxopyrimidine  (cytoplasm)
   Genes: UUG_RS03020
   MetaNetX MNXR74388

24. 2-Amino-4-Hydroxy-6- (Erythro-1, 2, 3-Trihydroxypropyl) Dihydropteridine Triphosphate 7, 8-8, 9-Dihydrolase (r0708), EC 3.5.4.16
   7,8-dihydroneopterin 3-triphosphate(4-) + Water => 2,5-Diamino-6-(5-triphosphoryl-3,4-trihydroxy-2-oxopentyl)- amino-4-oxopyrimidine  (cytoplasm)
   Genes: UUG_RS03020
   MetaNetX MNXR74304